One subsystem of AGORA2 Lactobacillus casei 21 1, a genome-scale metabolic model of Lactobacillus casei 21 1, version 2.01: 12 reactions and 18 genes.
Reactions are grouped by the subsystem they have in other AGORA2 strains.

- N2-Acetyl-L-aminoadipyl-delta-phosphate + NADPH => N2-Acetyl-L-aminoadipate semialdehyde + NADP+ + phosphate in the cytoplasm. Lysine biosynthesis AAA pathway 2/AcetylCoA to Lysine, encoded by LCA211_RS13670 or WP_003562670.1.
- H2O + Lysopine + NADP+ <=> H+ + L-lysine + NADPH + Pyruvate in the cytoplasm. N2-(D-1-carboxylethyl)-L-lysine:NADP+ oxidoreductase (L-lysine-forming), encoded by WP_003566103.1 or LCA211_RS06460.
- L-Aspartate 4-semialdehyde + Pyruvate <=> 4-hydroxy-tetrahydrodipicolinate + H2O + H+ in the cytoplasm. 4-hydroxy-tetrahydrodipicolinate synthase, encoded by 1051651.3.131.peg or 1051651.3.2826.peg or 1051651.3.3059.peg.
- 4-hydroxy-tetrahydrodipicolinate + H+ + NADH <=> H2O + NAD+ + 2,3,4,5-Tetrahydrodipicolinate in the cytoplasm. 4-hydroxy-tetrahydrodipicolinate reductase, encoded by 1051651.3.130.peg.
- L-glutamate + H2O + H+ + 2,3,4,5-Tetrahydrodipicolinate => LL-2,6-Diaminoheptanedioate + 2-Oxoglutarate in the cytoplasm. L,L-diaminopimelate aminotransferase (irreversible), encoded by 1051651.3.133.peg.
- LL-2,6-Diaminoheptanedioate <=> meso-2,6-Diaminoheptanedioate in the cytoplasm. diaminopimelate epimerase (EC 5.1.1.7), encoded by LCA211_RS13675 or WP_003562668.1.
- meso-2,6-Diaminoheptanedioate + H+ => CO2 + L-lysine in the cytoplasm. diaminopimelate decarboxylase (EC 4.1.1.20), encoded by 1051651.3.1874_21.peg or 1051651.3.1875_21.peg or 1051651.3.474_21.peg.
- 2-Oxoglutarate + N6-Acetyl-LL-2,6-diaminoheptanedioate <=> N Acetyl L 2 amino 6 oxopimelate + L-glutamate in the cytoplasm. Acetyl-L,L-diaminopimelate aminotransferase (EC 2.6.1.-), encoded by 1051651.3.132.peg.
- H2O + NAD+ + L-saccharopinate(1-) <=> L-allysine + L-glutamate + H+ + NADH in the cytoplasm. N6-(L-1,3-Dicarboxypropyl)-L-lysine:NAD+ oxidoreductase, encoded by WP_003570024.1.
- NAD+ + 2,3,4,5-Tetrahydrodipicolinate <=> 2,3-Dihydrodipicolinate + H+ + NADH in the cytoplasm. 2,3,4,5-Tetrahydrodipicolinate:NAD+ oxidoreductase, encoded by WP_003568823.1.
- 2,3-Dihydrodipicolinate + H+ + NADPH => NADP+ + 2,3,4,5-Tetrahydrodipicolinate in the cytoplasm. dihydrodipicolinate reductase (NADPH) (EC 1.3.1.26), encoded by WP_003568823.1.
- H2O + N6-Acetyl-LL-2,6-diaminoheptanedioate => LL-2,6-Diaminoheptanedioate + Acetate in the cytoplasm. N-acetyl-L,L-diaminopimelate deacetylase irreversible, encoded by 1051651.3.136_17.peg.

Subsystem: Lysine metabolism